793_or_mb1_mdr_rdr_dp_mb2_lib_bz_fix (JorgeAEP/JorgeEspejel_MasterThesis): Redox Metabolism
Organism: an organism or community that the file does not name
5 reactions and 8 genes.
The model file names no subsystems; reactions are grouped by the subsystem or pathway that their identifiers have in BiGG, VMH, KEGG or MetaCyc, so a group may be only a fragment of its pathway.

- Ethanolamine + Reduced FMN + O2 => Acetaldehyde + FMN + Nitrite + 6 H+ in the cytosol. Nitronate Monooxygenase, encoded by COIDJP_02659 or COIDJP_03298 or COIDJP_05922.
- Hydrogen peroxide + Methanol => Formaldehyde + 2 H2O in the cytosol. Peroxidase (multiple substrates) (EC 1.11.1.21, 1.11.1.6, 1.11.1.7), encoded by COIDJP_03264.
- Formaldehyde + H2O + NAD+ => Formate + 2 H+ + NADH in the cytosol. Aldehyde dehydrogenase  formaldehyde  NAD (EC 1.2.1.46), encoded by COIDJP_02099 or COIDJP_02382.
- Carboxymycobactin T (R=8 carbon, final carbon is carboxyl group) [cytosol] + Iron (Fe3+) [extracellular space] => Iron(III) chelated carboxymycobactin T (R=8 carbon, final carbon is carboxyl group) [cytosol]. CMCBTFL, encoded by COIDJP_01982 and COIDJP_03265.
- Iron(III) chelated carboxymycobactin T (R=8 carbon, final carbon is carboxyl group) => Iron (Fe3+) + Carboxymycobactin T (R=8 carbon, final carbon is carboxyl group) in the cytosol. CMCBTFU, encoded by COIDJP_01982 and COIDJP_03265.

Genes: COIDJP_02099, COIDJP_02382, COIDJP_01982, COIDJP_03265, COIDJP_02659, COIDJP_03298, COIDJP_05922, COIDJP_03264